# Galactose metabolism - Shigella flexneri 2457T (serotype 2a)
KEGG pathway sfx00052
Organism: Shigella flexneri 2457T (serotype 2a) (Prokaryotes > Bacteria > Enterobacteria > Shigella)
The steps and any description are KEGG's general ones. This genome's genes are matched to them by orthology.
Class: Metabolism > Carbohydrate metabolism

## Galactose degradation, Leloir pathway, galactose => alpha-D-glucose-1P (module M00632, complete in this genome)
(1) D-Galactose <=> alpha-D-Galactose (R10619, EC 5.1.3.3). Catalysed by aldose 1-epimerase: galM (S0556).
(2) alpha-D-Galactose => alpha-D-Galactose 1-phosphate. ATP + alpha-D-Galactose <=> ADP + alpha-D-Galactose 1-phosphate (R01092, EC 2.7.1.6). Catalysed by galactokinase: galK (S0555).
(3) alpha-D-Galactose 1-phosphate + UDP-glucose <=> UDP-alpha-D-galactose + D-Glucose 1-phosphate. UDP-glucose + alpha-D-Galactose 1-phosphate <=> D-Glucose 1-phosphate + UDP-alpha-D-galactose (R00955, EC 2.7.7.12). Catalysed by UDPglucose--hexose-1-phosphate uridylyltransferase: galT (S0554).
(4) UDP-alpha-D-galactose <=> UDP-glucose. UDP-glucose <=> UDP-alpha-D-galactose (R00291, EC 5.1.3.2). Catalysed by UDP-glucose 4-epimerase: galE (S0553).

## Further reactions
  2-Dehydro-3-deoxy-D-galactonate => 2-Dehydro-3-deoxy-6-phospho-D-galactonate. ATP + 2-Dehydro-3-deoxy-D-galactonate <=> ADP + 2-Dehydro-3-deoxy-6-phospho-D-galactonate (R03387, EC 2.7.1.58). Catalysed by 2-dehydro-3-deoxygalactonokinase: dgoK (S4000).
  D-Tagatose 6-phosphate <=> D-Tagatose 1,6-bisphosphate. D-Tagatose 6-phosphate + ATP <=> D-Tagatose 1,6-bisphosphate + ADP (R03236, EC 2.7.1.11). Catalysed by 6-phosphofructokinase 1: pfkA (S3753); 6-phosphofructokinase 2: pfkB (S1624).
  D-Tagatose 1,6-bisphosphate <=> Glycerone phosphate + D-Glyceraldehyde 3-phosphate (R01069, EC 4.1.2.40). Catalysed by tagatose 1,6-diphosphate aldolase GatY/KbaY: gatY (S2284); D-tagatose-1,6-bisphosphate aldolase subunit GatZ/KbaZ: gatZ (S2283), agaZ (S3382).
  D-Tagatose 6-phosphate <=> D-Tagatose 1,6-bisphosphate. CTP + D-Tagatose 6-phosphate <=> CDP + D-Tagatose 1,6-bisphosphate (R03237, EC 2.7.1.11). Catalysed by 6-phosphofructokinase 1: pfkA; 6-phosphofructokinase 2: pfkB.
  D-Tagatose 6-phosphate <=> D-Tagatose 1,6-bisphosphate. UTP + D-Tagatose 6-phosphate <=> UDP + D-Tagatose 1,6-bisphosphate (R03238, EC 2.7.1.11). Catalysed by 6-phosphofructokinase 1: pfkA; 6-phosphofructokinase 2: pfkB.
  D-Tagatose 6-phosphate <=> D-Tagatose 1,6-bisphosphate. ITP + D-Tagatose 6-phosphate <=> IDP + D-Tagatose 1,6-bisphosphate (R03239, EC 2.7.1.11). Catalysed by 6-phosphofructokinase 1: pfkA; 6-phosphofructokinase 2: pfkB.
  Galactitol => Galactitol 1-phosphate. Galactitol + Protein N(pi)-phospho-L-histidine <=> Galactitol 1-phosphate + Protein histidine (R05570, EC 2.7.1.200). Catalysed by galactitol PTS system EIIA component: gatA (S2282); galactitol PTS system EIIB component: gatB (S2281); galactitol PTS system EIIC component: gatC (S2280).
  Galactitol 1-phosphate => D-Tagatose 6-phosphate. Galactitol 1-phosphate + NAD+ <=> D-Tagatose 6-phosphate + NADH + H+ (R05571, EC 1.1.1.251). Catalysed by galactitol-1-phosphate 5-dehydrogenase: gatD (S2277).
  D-Galactose <=> D-Tagatose (R13545, EC 5.3.1.4). Catalysed by L-arabinose isomerase: araA (S0059).
  Lactose => alpha-D-Glucose + D-Galactose. Lactose + H2O <=> alpha-D-Glucose + D-Galactose (R01678, EC 3.2.1.23). Catalysed by evolved beta-galactosidase subunit alpha: ebgA (S3323); evolved beta-galactosidase subunit beta: ebgC (S3324).
  alpha-D-Glucose <=> alpha-D-Glucose 6-phosphate. ATP + alpha-D-Glucose <=> ADP + alpha-D-Glucose 6-phosphate (R01786, EC 2.7.1.2). Catalysed by glucokinase: glk (S2593).
  alpha-D-Galactosyl-(1->3)-1D-myo-inositol <=> D-Galactose + myo-Inositol. alpha-D-Galactosyl-(1->3)-1D-myo-inositol + H2O <=> myo-Inositol + D-Galactose (R01194, EC 3.2.1.22). Catalysed by alpha-galactosidase: melA (S3626).
  Raffinose => Sucrose. Raffinose + H2O <=> D-Galactose + Sucrose (R01103, EC 3.2.1.22). Catalysed by alpha-galactosidase: melA.
  Sucrose => D-Glucose + D-Fructose. Sucrose + H2O <=> D-Fructose + D-Glucose (R00801, EC 3.2.1.20, 3.2.1.26). Catalysed by alpha-glucosidase: malZ (S0348); beta-fructofuranosidase: S2470.
  Raffinose => Melibiose. Raffinose + H2O <=> Melibiose + D-Fructose (R02410, EC 3.2.1.26). Catalysed by beta-fructofuranosidase: S2470.
  Melibiose => D-Galactose + D-Glucose. Melibiose + H2O <=> D-Galactose + D-Glucose (R01101, EC 3.2.1.22). Catalysed by alpha-galactosidase: melA.
  Stachyose => D-Galactose + Raffinose. Stachyose + H2O <=> Raffinose + D-Galactose (R03634, EC 3.2.1.22). Catalysed by alpha-galactosidase: melA.
  Stachyose => D-Gal alpha 1->6D-Gal alpha 1->6D-Glucose. Stachyose + H2O <=> D-Gal alpha 1->6D-Gal alpha 1->6D-Glucose + D-Fructose (R03635, EC 3.2.1.26). Catalysed by beta-fructofuranosidase: S2470.
  D-Gal alpha 1->6D-Gal alpha 1->6D-Glucose => Melibiose + D-Galactose. D-Gal alpha 1->6D-Gal alpha 1->6D-Glucose + H2O <=> D-Galactose + Melibiose (R05549, EC 3.2.1.22). Catalysed by alpha-galactosidase: melA.
  D-Glucose 1-phosphate <=> UDP-glucose. UTP + D-Glucose 1-phosphate <=> Diphosphate + UDP-glucose (R00289, EC 2.7.7.9). Catalysed by UTP--glucose-1-phosphate uridylyltransferase: galU (S1322), galF (S2228).
  D-Glucose 1-phosphate <=> alpha-D-Glucose 6-phosphate (R00959, EC 5.4.2.2). Catalysed by phosphoglucomutase: pgm (S0616).
  3-beta-D-Galactosyl-sn-glycerol <=> Glycerol + D-Galactose. 3-beta-D-Galactosyl-sn-glycerol + H2O <=> D-Galactose + Glycerol (R01104, EC 3.2.1.22). Catalysed by alpha-galactosidase: melA.
  Epimelibiose <=> D-Mannose + D-Galactose. Epimelibiose + H2O <=> D-Mannose + D-Galactose (R01329, EC 3.2.1.22). Catalysed by alpha-galactosidase: melA.
  Melibiitol <=> D-Sorbitol + D-Galactose. Melibiitol + H2O <=> D-Sorbitol + D-Galactose (R02926, EC 3.2.1.22). Catalysed by alpha-galactosidase: melA.
  N-Acetyl-D-galactosamine => N-Acetyl-D-galactosamine 6-phosphate. N-Acetyl-D-galactosamine + Protein N(pi)-phospho-L-histidine <=> N-Acetyl-D-galactosamine 6-phosphate + Protein histidine (R08366, EC 2.7.1.-). Catalysed by N-acetylgalactosamine PTS system EIIA component: agaF (S3386); N-acetylgalactosamine PTS system EIIB component: agaV (S3383); N-acetylgalactosamine PTS system EIIC component: agaW (S3384); N-acetylgalactosamine PTS system EIID component: agaE (S3385).
  N-Acetyl-D-galactosamine 6-phosphate => D-Galactosamine 6-phosphate. N-Acetyl-D-galactosamine 6-phosphate + H2O <=> D-Galactosamine 6-phosphate + Acetate (R05168, EC 3.5.1.-). Catalysed by N-acetylgalactosamine-6-phosphate deacetylase: agaA (S3387).
  D-Galactosamine => D-Galactosamine 6-phosphate. D-Galactosamine + Protein N(pi)-phospho-L-histidine <=> D-Galactosamine 6-phosphate + Protein histidine (R08367, EC 2.7.1.-). Catalysed by N-acetylgalactosamine PTS system EIIA component: agaF; galactosamine PTS system EIIC component: agaC (S3391); galactosamine PTS system EIID component: agaD (S3392).

## Modules complete in this genome
  Galactose degradation, Leloir pathway, galactose => alpha-D-glucose-1P (M00632)
  UDP-Gal biosynthesis, Gal => UDP-Gal (M00554)
